Glycerophospholipid metabolism in Helicobacter pylori Lithuania75 (part 2 of 2)
Subsystem of AGORA2 Helicobacter pylori Lithuania75, a genome-scale metabolic model of Helicobacter pylori Lithuania75, version 2.01. It holds 143 reactions and 32 genes.
Reactions are grouped by the subsystem they have in other AGORA2 strains.

78. anteisopentadecanoyl-phosphatidate cytidylyltransferase (DASYNAI15), EC 2.7.7.41
   CTP + proton + 1,2-dianteisopentadecanoyl-sn-glycerol 3-phosphate (12-methyl-tetradecanoyl, anteiso-C15) -> CDP-1,2-dianteisopentadecanoylglycerol (12-methyl-tetradecanoyl, anteiso-C15) + Diphosphate  (cytoplasm)
   Genes: WP_000656874.1 or HPLT_RS04870 or HPLT_RS01085

79. anteisopentadecanoyl-CDPdiacylglycerolsn-glycerol-3-phosphate 3-phosphatidyltransferase (PGSAAI15), EC 2.7.8.5
   CDP-1,2-dianteisopentadecanoylglycerol (12-methyl-tetradecanoyl, anteiso-C15) + Glycerol 3-phosphate -> CMP + proton + Phosphatidylglycerophosphate (12-methyl-tetradecanoyl, anteiso-C15)  (cytoplasm)
   Genes: WP_014534956.1 or HPLT_RS02170

80. anteisopentadecanoyl-Phosphatidylglycerophosphate phosphohydrolase (PGPPAI15), EC 3.1.3.27
   Water + Phosphatidylglycerophosphate (12-methyl-tetradecanoyl, anteiso-C15) -> Phosphatidylglycerol (12-methyl-tetradecanoyl, anteiso-C15) + hydrogenphosphate  (cytoplasm)
   Genes: HPLT_RS03585 or WP_000357323.1

81. anteisopentadecanoyl-CDPdiacylglycerol-serine O-phosphatidyltransferase (PSSAAI15), EC 2.7.8.8
   CDP-1,2-dianteisopentadecanoylglycerol (12-methyl-tetradecanoyl, anteiso-C15) + L-serine -> CMP + proton + Phosphatidylserine (12-methyl-tetradecanoyl, anteiso-C15)  (cytoplasm)
   Genes: WP_001122183.1 or HPLT_RS01895

82. anteisopentadecanoyl-phosphatidylserine decarboxylase (PSDAI15), EC 4.1.1.65
   proton + Phosphatidylserine (12-methyl-tetradecanoyl, anteiso-C15) -> Carbon dioxide + Phosphatidylethanolamine (12-methyl-tetradecanoyl, anteiso-C15)  (cytoplasm)
   Genes: WP_000228059.1

83. anteisoheptadecanoyl-glycerol-3-phosphate O-acyltransferase (G3PATAI17), EC 2.3.1.15
   fa12coa,Anteiso-C17:0 CoA Anteisoheptadecanoyl-CoA + Glycerol 3-phosphate -> 1-anteisoheptadecanoyl-sn-glycerol 3-phosphate (14-methyl-hexadecanoyl, anteiso-C17) + Coenzyme A  (cytoplasm)
   Genes: WP_041200845.1 or (HPLT_RS01010 and HPLT_RS07275)

84. anteisoheptadecanoyl-1-acylglycerol-3-phosphate O-acyltransferase (ACOAAGPATAI17), EC 2.3.1.51
   1-anteisoheptadecanoyl-sn-glycerol 3-phosphate (14-methyl-hexadecanoyl, anteiso-C17) + fa12coa,Anteiso-C17:0 CoA Anteisoheptadecanoyl-CoA -> Coenzyme A + 1,2-dianteisoheptadecanoyl-sn-glycerol 3-phosphate (14-methyl-hexadecanoyl, anteiso-C17)  (cytoplasm)
   Genes: WP_000841616.1 or HPLT_RS06565

85. anteisoheptadecanoyl-phosphatidate cytidylyltransferase (DASYNAI17), EC 2.7.7.41
   CTP + proton + 1,2-dianteisoheptadecanoyl-sn-glycerol 3-phosphate (14-methyl-hexadecanoyl, anteiso-C17) -> CDP-1,2-dianteisoheptadecanoylglycerol (14-methyl-hexadecanoyl, anteiso-C17) + Diphosphate  (cytoplasm)
   Genes: WP_000656874.1 or HPLT_RS01085 or HPLT_RS04870

86. anteisoheptadecanoyl-CDPdiacylglycerolsn-glycerol-3-phosphate 3-phosphatidyltransferase (PGSAAI17), EC 2.7.8.5
   CDP-1,2-dianteisoheptadecanoylglycerol (14-methyl-hexadecanoyl, anteiso-C17) + Glycerol 3-phosphate -> CMP + proton + Phosphatidylglycerophosphate (14-methyl-hexadecanoyl, anteiso-C17)  (cytoplasm)
   Genes: HPLT_RS02170 or WP_014534956.1

87. anteisoheptadecanoyl-Phosphatidylglycerophosphate phosphohydrolase (PGPPAI17), EC 3.1.3.27
   Water + Phosphatidylglycerophosphate (14-methyl-hexadecanoyl, anteiso-C17) -> Phosphatidylglycerol (14-methyl-hexadecanoyl, anteiso-C17) + hydrogenphosphate  (cytoplasm)
   Genes: WP_000357323.1 or HPLT_RS03585

88. anteisoheptadecanoyl-CDPdiacylglycerol-serine O-phosphatidyltransferase (PSSAAI17), EC 2.7.8.8
   CDP-1,2-dianteisoheptadecanoylglycerol (14-methyl-hexadecanoyl, anteiso-C17) + L-serine -> CMP + proton + Phosphatidylserine (14-methyl-hexadecanoyl, anteiso-C17)  (cytoplasm)
   Genes: HPLT_RS01895 or WP_001122183.1

89. anteisoheptadecanoyl-phosphatidylserine decarboxylase (PSDAI17), EC 4.1.1.65
   proton + Phosphatidylserine (14-methyl-hexadecanoyl, anteiso-C17) -> Carbon dioxide + Phosphatidylethanolamine (14-methyl-hexadecanoyl, anteiso-C17)  (cytoplasm)
   Genes: WP_000228059.1

90. isotetradecanoyl-glycerol-3-phosphate O-acyltransferase (G3PATI14), EC 2.3.1.15
   Glycerol 3-phosphate + proton + fa1coa,Iso-C14:0 CoA Isotetradecanoyl-CoA -> 1-isotetradecanoyl-sn-glycerol 3-phosphate (12-methyl-tridecanoyl, iso-C14) + Coenzyme A  (cytoplasm)
   Genes: WP_041200845.1 or (HPLT_RS01010 and HPLT_RS07275)

91. isotetradecanoyl-1-acylglycerol-3-phosphate O-acyltransferase (ACOAAGPATI14), EC 2.3.1.51
   1-isotetradecanoyl-sn-glycerol 3-phosphate (12-methyl-tridecanoyl, iso-C14) + fa1coa,Iso-C14:0 CoA Isotetradecanoyl-CoA -> Coenzyme A + proton + 1,2-diisotetradecanoyl-sn-glycerol 3-phosphate (12-methyl-tridecanoyl, iso-C14)  (cytoplasm)
   Genes: HPLT_RS06565 or WP_000841616.1

92. isotetradecanoyl-phosphatidate cytidylyltransferase (DASYNI14), EC 2.7.7.41
   CTP + proton + 1,2-diisotetradecanoyl-sn-glycerol 3-phosphate (12-methyl-tridecanoyl, iso-C14) -> CDP-1,2-diisotetradecanoylglycerol (12-methyl-tridecanoyl, iso-C14) + Diphosphate  (cytoplasm)
   Genes: HPLT_RS04870 or HPLT_RS01085 or WP_000656874.1

93. isotetradecanoyl-CDPdiacylglycerolsn-glycerol-3-phosphate 3-phosphatidyltransferase (PGSAI14), EC 2.7.8.5
   CDP-1,2-diisotetradecanoylglycerol (12-methyl-tridecanoyl, iso-C14) + Glycerol 3-phosphate -> CMP + proton + Phosphatidylglycerophosphate (12-methyltridecanoyl, iso-C14)  (cytoplasm)
   Genes: WP_014534956.1 or HPLT_RS02170

94. isotetradecanoyl-Phosphatidylglycerophosphate phosphohydrolase (PGPPI14), EC 3.1.3.27
   Water + Phosphatidylglycerophosphate (12-methyltridecanoyl, iso-C14) -> Phosphatidylglycerol (12-methyltridecanoyl, iso-C14) + hydrogenphosphate  (cytoplasm)
   Genes: WP_000357323.1 or HPLT_RS03585

95. isotetradecanoyl-CDPdiacylglycerol-serine O-phosphatidyltransferase (PSSAI14), EC 2.7.8.8
   CDP-1,2-diisotetradecanoylglycerol (12-methyl-tridecanoyl, iso-C14) + L-serine -> CMP + proton + Phosphatidylserine (12-methyl-tridecanoyl, iso-C14)  (cytoplasm)
   Genes: HPLT_RS01895 or WP_001122183.1

96. isotetradecanoyl-phosphatidylserine decarboxylase (PSDI14), EC 4.1.1.65
   proton + Phosphatidylserine (12-methyl-tridecanoyl, iso-C14) -> Carbon dioxide + Phosphatidylethanolamine (12-methyl-tridecanoyl, iso-C14)  (cytoplasm)
   Genes: WP_000228059.1

97. isopentadecanoyl-glycerol-3-phosphate O-acyltransferase (G3PATI15), EC 2.3.1.15
   Glycerol 3-phosphate + proton + fa3coa,Iso-C15:0 CoA Isopentadecanoyl-CoA -> 1-isopentadecanoyl-sn-glycerol 3-phosphate (13-methyl-tetradecanoyl, iso-C15) + Coenzyme A  (cytoplasm)
   Genes: WP_041200845.1 or (HPLT_RS07275 and HPLT_RS01010)

98. isopentadecanoyl-1-acylglycerol-3-phosphate O-acyltransferase (ACOAAGPATI15), EC 2.3.1.51
   1-isopentadecanoyl-sn-glycerol 3-phosphate (13-methyl-tetradecanoyl, iso-C15) + fa3coa,Iso-C15:0 CoA Isopentadecanoyl-CoA -> Coenzyme A + proton + 1,2-diisopentadecanoyl-sn-glycerol 3-phosphate (13-methyl-tetradecanoyl, iso-C15)  (cytoplasm)
   Genes: HPLT_RS06565 or WP_000841616.1

99. isopentadecanoyl-phosphatidate cytidylyltransferase (DASYNI15), EC 2.7.7.41
   CTP + proton + 1,2-diisopentadecanoyl-sn-glycerol 3-phosphate (13-methyl-tetradecanoyl, iso-C15) -> CDP-1,2-diisopentadecanoylglycerol (13-methyl-tetradecanoyl, iso-C15) + Diphosphate  (cytoplasm)
   Genes: HPLT_RS01085 or HPLT_RS04870 or WP_000656874.1

100. isopentadecanoyl-CDPdiacylglycerolsn-glycerol-3-phosphate 3-phosphatidyltransferase (PGSAI15), EC 2.7.8.5
   CDP-1,2-diisopentadecanoylglycerol (13-methyl-tetradecanoyl, iso-C15) + Glycerol 3-phosphate -> CMP + proton + Phosphatidylglycerophosphate (13-methyltetradecanoyl, iso-C15)  (cytoplasm)
   Genes: WP_014534956.1 or HPLT_RS02170

101. isopentadecanoyl-Phosphatidylglycerophosphate phosphohydrolase (PGPPI15), EC 3.1.3.27
   Water + Phosphatidylglycerophosphate (13-methyltetradecanoyl, iso-C15) -> Phosphatidylglycerol (13-methyltetradecanoyl, iso-C15) + hydrogenphosphate  (cytoplasm)
   Genes: WP_000357323.1 or HPLT_RS03585

102. isopentadecanoyl-CDPdiacylglycerol-serine O-phosphatidyltransferase (PSSAI15), EC 2.7.8.8
   CDP-1,2-diisopentadecanoylglycerol (13-methyl-tetradecanoyl, iso-C15) + L-serine -> CMP + proton + Phosphatidylserine (13-methyl-tetradecanoyl, iso-C15)  (cytoplasm)
   Genes: WP_001122183.1 or HPLT_RS01895

103. isopentadecanoyl-phosphatidylserine decarboxylase (PSDI15), EC 4.1.1.65
   proton + Phosphatidylserine (13-methyl-tetradecanoyl, iso-C15) -> Carbon dioxide + Phosphatidylethanolamine (13-methyl-tetradecanoyl, iso-C15)  (cytoplasm)
   Genes: WP_000228059.1

104. isohexadecanoyl-glycerol-3-phosphate O-acyltransferase (G3PATI16), EC 2.3.1.15
   Glycerol 3-phosphate + proton + fa6coa,Iso-C16:0 CoA Isohexadecanoyl-CoA -> 1-isohexadecanoyl-sn-glycerol 3-phosphate (14-methyl-pentadecanoyl, iso-C16) + Coenzyme A  (cytoplasm)
   Genes: WP_041200845.1 or (HPLT_RS01010 and HPLT_RS07275)

105. isohexadecanoyl-1-acylglycerol-3-phosphate O-acyltransferase (ACOAAGPATI16), EC 2.3.1.51
   1-isohexadecanoyl-sn-glycerol 3-phosphate (14-methyl-pentadecanoyl, iso-C16) + fa6coa,Iso-C16:0 CoA Isohexadecanoyl-CoA -> Coenzyme A + proton + 1,2-diisohexadecanoyl-sn-glycerol 3-phosphate (14-methyl-pentadecanoyl, iso-C16)  (cytoplasm)
   Genes: HPLT_RS06565 or WP_000841616.1

106. isohexadecanoyl-phosphatidate cytidylyltransferase (DASYNI16), EC 2.7.7.41
   CTP + proton + 1,2-diisohexadecanoyl-sn-glycerol 3-phosphate (14-methyl-pentadecanoyl, iso-C16) -> CDP-1,2-diisohexadecanoylglycerol (14-methyl-pentadecanoyl, iso-C16) + Diphosphate  (cytoplasm)
   Genes: HPLT_RS01085 or HPLT_RS04870 or WP_000656874.1

107. isohexadecanoyl-CDPdiacylglycerolsn-glycerol-3-phosphate 3-phosphatidyltransferase (PGSAI16), EC 2.7.8.5
   CDP-1,2-diisohexadecanoylglycerol (14-methyl-pentadecanoyl, iso-C16) + Glycerol 3-phosphate -> CMP + proton + Phosphatidylglycerophosphate (14-methylpentadecanoyl, iso-C16)  (cytoplasm)
   Genes: WP_014534956.1 or HPLT_RS02170

108. isohexadecanoyl-Phosphatidylglycerophosphate phosphohydrolase (PGPPI16), EC 3.1.3.27
   Water + Phosphatidylglycerophosphate (14-methylpentadecanoyl, iso-C16) -> Phosphatidylglycerol (14-methylpentadecanoyl, iso-C16) + hydrogenphosphate  (cytoplasm)
   Genes: WP_000357323.1 or HPLT_RS03585

109. isohexadecanoyl-CDPdiacylglycerol-serine O-phosphatidyltransferase (PSSAI16), EC 2.7.8.8
   CDP-1,2-diisohexadecanoylglycerol (14-methyl-pentadecanoyl, iso-C16) + L-serine -> CMP + proton + Phosphatidylserine (14-methyl-pentadecanoyl, iso-C16)  (cytoplasm)
   Genes: WP_001122183.1 or HPLT_RS01895

110. isohexadecanoyl-phosphatidylserine decarboxylase (PSDI16), EC 4.1.1.65
   proton + Phosphatidylserine (14-methyl-pentadecanoyl, iso-C16) -> Carbon dioxide + Phosphatidylethanolamine (14-methyl-pentadecanoyl, iso-C16)  (cytoplasm)
   Genes: WP_000228059.1

111. isoheptadecanoyl-glycerol-3-phosphate O-acyltransferase (G3PATI17), EC 2.3.1.15
   Glycerol 3-phosphate + fa11coa, Iso-C17:0 CoA Isoheptadecanoyl-CoA -> 1-isoheptadecanoyl-sn-glycerol 3-phosphate (15-methyl-hexadecanoyl, iso-C17) + Coenzyme A  (cytoplasm)
   Genes: WP_041200845.1 or (HPLT_RS01010 and HPLT_RS07275)

112. isoheptadecanoyl-1-acylglycerol-3-phosphate O-acyltransferase (ACOAAGPATI17), EC 2.3.1.51
   1-isoheptadecanoyl-sn-glycerol 3-phosphate (15-methyl-hexadecanoyl, iso-C17) + fa11coa, Iso-C17:0 CoA Isoheptadecanoyl-CoA -> Coenzyme A + 1,2-diisoheptadecanoyl-sn-glycerol 3-phosphate (15-methyl-hexadecanoyl, iso-C17)  (cytoplasm)
   Genes: WP_000841616.1 or HPLT_RS06565

113. isoheptadecanoyl-phosphatidate cytidylyltransferase (DASYNI17), EC 2.7.7.41
   CTP + proton + 1,2-diisoheptadecanoyl-sn-glycerol 3-phosphate (15-methyl-hexadecanoyl, iso-C17) -> CDP-1,2-diisoheptadecanoylglycerol (15-methyl-hexadecanoyl, iso-C17) + Diphosphate  (cytoplasm)
   Genes: WP_000656874.1 or HPLT_RS04870 or HPLT_RS01085

114. isoheptadecanoyl-CDPdiacylglycerolsn-glycerol-3-phosphate 3-phosphatidyltransferase (PGSAI17), EC 2.7.8.5
   CDP-1,2-diisoheptadecanoylglycerol (15-methyl-hexadecanoyl, iso-C17) + Glycerol 3-phosphate -> CMP + proton + Phosphatidylglycerophosphate (15-methyl-hexadecanoyl, iso-C17)  (cytoplasm)
   Genes: HPLT_RS02170 or WP_014534956.1

115. isoheptadecanoyl-Phosphatidylglycerophosphate phosphohydrolase (PGPPI17), EC 3.1.3.27
   Water + Phosphatidylglycerophosphate (15-methyl-hexadecanoyl, iso-C17) -> Phosphatidylglycerol (15-methyl-hexadecanoyl, iso-C17) + hydrogenphosphate  (cytoplasm)
   Genes: WP_000357323.1 or HPLT_RS03585

116. isoheptadecanoyl-CDPdiacylglycerol-serine O-phosphatidyltransferase (PSSAI17), EC 2.7.8.8
   CDP-1,2-diisoheptadecanoylglycerol (15-methyl-hexadecanoyl, iso-C17) + L-serine -> CMP + proton + Phosphatidylserine (15-methyl-hexadecanoyl, iso-C17)  (cytoplasm)
   Genes: WP_001122183.1 or HPLT_RS01895

117. isoheptadecanoyl-phosphatidylserine decarboxylase (PSDI17), EC 4.1.1.65
   proton + Phosphatidylserine (15-methyl-hexadecanoyl, iso-C17) -> Carbon dioxide + Phosphatidylethanolamine (15-methyl-hexadecanoyl, iso-C17)  (cytoplasm)
   Genes: WP_000228059.1

118. Glycerol-3-Phosphate Dehydrogenase (NAD) (G3PD1), EC 1.1.1.94
   Glycerol 3-phosphate + Nicotinamide adenine dinucleotide <-> Dihydroxyacetone phosphate + proton + Nicotinamide adenine dinucleotide - reduced  (cytoplasm)
   Genes: HPLT_RS04705 or HPLT_RS04705

119. glycerol-3-phosphate dehydrogenase (NADP) (G3PD2), EC 1.1.1.94
   Glycerol 3-phosphate + Nicotinamide adenine dinucleotide phosphate -> Dihydroxyacetone phosphate + proton + Nicotinamide adenine dinucleotide phosphate - reduced  (cytoplasm)
   Genes: HPLT_RS04705 or HPLT_RS04705

120. Phosphatidylserine syntase (n-C18:0) (PSSA180), EC 2.7.8.8
   CDP-1,2-dioctadecanoylglycerol + L-serine -> CMP + proton + phosphatidylserine (dioctadecanoyl, n-C18:0)  (cytoplasm)
   Genes: HPLT_RS01895 or WP_001122183.1

121. Phosphatidylserine decarboxylase (n-C18:0) (PSD180), EC 4.1.1.65
   proton + phosphatidylserine (dioctadecanoyl, n-C18:0) -> Carbon dioxide + phosphatidylethanolamine (dioctadecanoyl, n-C18:0)  (cytoplasm)
   Genes: WP_000228059.1

122. N-Acyl-L-amino-acid amidohydrolase (ALAAH)
   N-Acyl-L-amino acid + Water <-> R total + proton + L-2-Amino acid  (cytoplasm)
   Genes: WP_000339191.1

123. 6-carboxyhexanoate-CoA ligase (CHCOAL), EC 6.2.1.14
   ATP + Coenzyme A + Pimelate -> AMP + Pimeloyl-CoA + Diphosphate  (cytoplasm)

124. Choline dehydrogenase (NADP) (CHOLDH)
   Choline + Nicotinamide adenine dinucleotide phosphate <-> betaine aldehyde + proton + Nicotinamide adenine dinucleotide phosphate - reduced  (cytoplasm)
   Genes: HPLT_RS05290

125. diacylglycerol kinase (n-C12:0) (DAGK120), EC 2.7.1.107
   1,2-Diacyl-sn-glycerol (didodecanoyl, n-C12:0) + ATP -> ADP + proton + 1,2-didodecanoyl-sn-glycerol 3-phosphate  (cytoplasm)
   Genes: HPLT_RS03395 or WP_001279265.1

126. diacylglycerol kinase (n-C14:0) (DAGK140), EC 2.7.1.107
   1,2-Diacyl-sn-glycerol (ditetradecanoyl, n-C14:0) + ATP -> ADP + proton + 1,2-ditetradecanoyl-sn-glycerol 3-phosphate  (cytoplasm)
   Genes: WP_001279265.1 or HPLT_RS03395

127. diacylglycerol kinase (n-C14:1) (DAGK141), EC 2.7.1.107
   1,2-Diacyl-sn-glycerol (ditetradec-7-enoyl, n-C14:1) + ATP -> ADP + proton + 1,2-ditetradec-7-enoyl-sn-glycerol 3-phosphate  (cytoplasm)
   Genes: WP_001279265.1 or HPLT_RS03395

128. diacylglycerol kinase (n-C16:0) (DAGK160), EC 2.7.1.107
   1,2-Diacyl-sn-glycerol (dihexadecanoyl, n-C16:0) + ATP -> ADP + proton + 1,2-dihexadecanoyl-sn-glycerol 3-phosphate  (cytoplasm)
   Genes: HPLT_RS03395 or WP_001279265.1

129. diacylglycerol kinase (n-C16:1) (DAGK161), EC 2.7.1.107
   1,2-Diacyl-sn-glycerol (dihexadec-9-enoyl, n-C16:1) + ATP -> ADP + proton + 1,2-dihexadec-9-enoyl-sn-glycerol 3-phosphate  (cytoplasm)
   Genes: WP_001279265.1 or HPLT_RS03395

130. diacylglycerol kinase (n-C18:0) (DAGK180), EC 2.7.1.107
   1,2-Diacyl-sn-glycerol (dioctadecanoyl, n-C18:0) + ATP -> ADP + proton + 1,2-dioctadecanoyl-sn-glycerol 3-phosphate  (cytoplasm)
   Genes: WP_001279265.1 or HPLT_RS03395

131. diacylglycerol kinase (n-C18:1) (DAGK181), EC 2.7.1.107
   1,2-Diacyl-sn-glycerol (dioctadec-11-enoyl, n-C18:1) + ATP -> ADP + proton + 1,2-dioctadec-11-enoyl-sn-glycerol 3-phosphate  (cytoplasm)
   Genes: WP_001279265.1 or HPLT_RS03395

132. Ethanolamine-Phosphate Cytidylyltransferase (EPCTX), EC 2.7.7.14
   (2-Aminoethyl)phosphonate + CTP + proton -> CMP-2-aminoethylphosphonate + Diphosphate  (cytoplasm)
   Genes: HPLT_RS06510

133. Phosphatidylcholine:Sterol O-Acyltransferase (HMR_0634), EC 2.3.1.43
   cholesterol + Phosphatidylcholine -> lysophosphatidylcholine + cholesterol ester  (cytoplasm)
   Genes: WP_000491955.1 or HPLT_RS02905

134. Lysolecithin 2,3-acylmutase (LPCHOL23AM)
   2-Acyl-Sn-Glycero-3-Phosphocholine <-> lysophosphatidylcholine  (cytoplasm)
   Genes: WP_000688365.1 or HPLT_RS00390 or HPLT_RS06210

135. anteisoheptadecanoyl-Diacylglycerol kinase (IAHDGK), EC 2.7.1.107
   1,2-Dianteisoheptadecanoyl-sn-glycerol + ATP -> ADP + proton + 1,2-dianteisoheptadecanoyl-sn-glycerol 3-phosphate (14-methyl-hexadecanoyl, anteiso-C17)  (cytoplasm)
   Genes: WP_001279265.1 or HPLT_RS03395

136. anteisopentadecanoyl-Diacylglycerol kinase (IAPDGK), EC 2.7.1.107
   1,2-Dianteisopentadecanoyl-sn-glycerol + ATP -> ADP + proton + 1,2-dianteisopentadecanoyl-sn-glycerol 3-phosphate (12-methyl-tetradecanoyl, anteiso-C15)  (cytoplasm)
   Genes: WP_001279265.1 or HPLT_RS03395

137. isoheptadecanoyl-Diacylglycerol kinase (IHDGK), EC 2.7.1.107
   1,2-Diisoheptadecanoyl-sn-glycerol + ATP -> ADP + proton + 1,2-diisoheptadecanoyl-sn-glycerol 3-phosphate (15-methyl-hexadecanoyl, iso-C17)  (cytoplasm)
   Genes: WP_001279265.1 or HPLT_RS03395

138. isohexadecanoyl-Diacylglycerol kinase (IHXDGK), EC 2.7.1.107
   1,2-Diisohexadecanoyl-sn-glycerol + ATP -> ADP + proton + 1,2-diisohexadecanoyl-sn-glycerol 3-phosphate (14-methyl-pentadecanoyl, iso-C16)  (cytoplasm)
   Genes: HPLT_RS03395 or WP_001279265.1

139. isopentadecanoyl-Diacylglycerol kinase (IPDGK), EC 2.7.1.107
   1,2-Diisopentadecanoyl-sn-glycerol + ATP -> ADP + proton + 1,2-diisopentadecanoyl-sn-glycerol 3-phosphate (13-methyl-tetradecanoyl, iso-C15)  (cytoplasm)
   Genes: WP_001279265.1 or HPLT_RS03395

140. isotetradecanoyl-Diacylglycerol kinase (ITDGK), EC 2.7.1.107
   1,2-Diisotetradecanoyl-sn-glycerol + ATP -> ADP + proton + 1,2-diisotetradecanoyl-sn-glycerol 3-phosphate (12-methyl-tridecanoyl, iso-C14)  (cytoplasm)
   Genes: HPLT_RS03395 or WP_001279265.1

141. CTP:N-methylethanolamine-phosphate cytidylyltransferase (MEAPCT)
   N-methylethanolaminium phosphate(1-) + CTP + proton <-> CDP-N-methylethanolamine + Diphosphate  (cytoplasm)
   Genes: HPLT_RS02155

142. Phosphoethanolamine Cytidyltransferase (PETHCT), EC 2.7.7.14
   CTP + O-phosphonatoethanaminium(1-) + proton -> CDP-ethanolamine(1-) + Diphosphate  (cytoplasm)
   Genes: HPLT_RS06510

143. Alkyl Acylglycerol Phosphoethanolamine Transferase (AGLPET)
   1-alkyl 2-acylglycerol + CDP-ethanolamine(1-) + proton -> 1-alkyl 2-acylglycerol 3-phosphoethanolamine + CMP + Water  (cytoplasm)
   Genes: WP_000967105.1 or HPLT_RS02380